A KEGG organism pathway
Organism: Chryseobacterium sp. 6424 (Prokaryotes > Bacteria > Bacteroidota > Chryseobacterium)
Derived from the reference map by orthology, which does not show that the pathway is active here.

Interactions and regulation (reference wiring, genes placed by orthology):
  Lipopolysaccharide is linked to CO230_10790 [wzm] (relation type not given).
  Lipoprotein is linked to the complex of CO230_05250 [lolD] + CO230_07895 [lolC_E_F]/CO230_08370 [lolC_E_F] (relation type not given).
  Lipopolysaccharide is linked to the complex of lptB + CO230_11270 [lptG] + CO230_05130 [lptF] (relation type not given).
  Phospholipid is linked to the complex of CO230_00565 [mlaF] + CO230_00570 [mlaE] + CO230_00605 [mlaD] (relation type not given).

Genes:
  CO230_00605: mammalian cell entry protein [K02067]
  CO230_00570: ABC transporter permease [K02066]
  CO230_00565: ABC transporter ATP-binding protein [K02065]
  CO230_10790: ABC transporter permease [K09690]
  CO230_07895: ABC transporter permease [K09808]
  CO230_08370: permease [K09808]
  CO230_05250: lipoprotein-releasing system ATP-binding protein LolD [K09810; EC 7.6.2.-]
  CO230_05130: permease [K07091]
  CO230_11270: permease [K11720]
  lptB (CO230_02715): LPS export ABC transporter ATP-binding protein [K06861; EC 7.5.2.5]
  CO230_09435: ABC transporter permease [K19341]
  CO230_09430: ABC transporter [K19340]
  CO230_07045: cell division protein FtsX [K09811]
  CO230_09560: phosphonate ABC transporter ATP-binding protein [K09812]
  CO230_11065: antibiotic ABC transporter ATP-binding protein [K11085; EC 7.5.2.6]
  CO230_00960: ABC transporter [K18889]
  CO230_02910: antibiotic ABC transporter ATP-binding protein [K18890]
  CO230_02855: hypothetical protein [K20344]

This pathway is ABC transporters - Chryseobacterium sp. 6424.
KEGG pathway chrz02010
Class: Environmental Information Processing > Membrane transport
